Cardiolipin Biosynthesis CL(i-16:0/i-16:0/i-18:0/19:0) (PW546575)

Organism: Mus musculus
Category: Metabolic
Propagated by homology from PW467626

Summary
Cardiolipin (CL) is an important component of the inner mitochondrial membrane where it constitutes about 20% of the total lipid composition. It is essential for the optimal function of numerous enzymes that are involved in mitochondrial energy metabolism (Wikipedia). Cardiolipin biosynthesis occurs mainly in the mitochondria, but there also exists an alternative synthesis route for CDP-diacylglycerol that takes place in the endoplasmic reticulum. This second route may supplement this pathway. All membrane-localized enzymes are coloured dark green in the image. First, dihydroxyacetone phosphate (or glycerone phosphate) from glycolysis is used by the cytosolic enzyme glycerol-3-phosphate dehydrogenase [NAD(+)] to synthesize sn-glycerol 3-phosphate. Second, the mitochondrial outer membrane enzyme glycerol-3-phosphate acyltransferase esterifies an acyl-group to the sn-1 position of sn-glycerol 3-phosphate to form 1-acyl-sn-glycerol 3-phosphate (lysophosphatidic acid or LPA). Third, the enzyme 1-acyl-sn-glycerol-3-phosphate acyltransferase converts LPA into phosphatidic acid (PA or 1,2-diacyl-sn-glycerol 3-phosphate) by esterifying an acyl-group to the sn-2 position of the glycerol backbone. PA is then transferred to the inner mitochondrial membrane to continue cardiolipin synthesis. Fourth, magnesium-dependent phosphatidate cytidylyltransferase catalyzes the conversion of PA into CDP-diacylglycerol. Fifth, CDP-diacylglycerol--glycerol-3-phosphate 3-phosphatidyltransferase synthesizes phosphatidylglycerophosphate (PGP). Sixth, phosphatidylglycerophosphatase and protein-tyrosine phosphatase dephosphorylates PGP to form phosphatidylglycerol (PG). Last, cardiolipin synthase catalyzes the synthesis of cardiolipin by transferring a phosphatidyl group from a second CDP-diacylglycerol to PG. It requires a divalent metal cation cofactor.

Reactions among these elements
1. Dihydroxyacetone phosphate + NADH => Glycerol 3-phosphate + NAD; catalysed by Glycerol-3-phosphate dehydrogenase [NAD(+)], cytoplasmic (Gpd1)

Proteins
Glycerol-3-phosphate dehydrogenase [NAD(+)], cytoplasmic (Gpd1, P13707); Glycerol-3-phosphate dehydrogenase [NAD(+)], cytoplasmic (Gpd1, Q5DTS5); 1-Acyl-sn-glycerol-3-phosphate acyltransferase epsilon (Agpat5, Q9D1E8); 1-acyl-sn-glycerol-3-phosphate acyltransferase epsilon (Agpat5, Q8CGN6); Phosphatidate cytidylyltransferase 2 (Cds2, Q99L43); Phosphatidate cytidylyltransferase 2 (Cds2, Q6NSU1); CDP-diacylglycerol--glycerol-3-phosphate 3-phosphatidyltransferase, mitochondrial (Pgs1, Q8BHF7); CDP-diacylglycerol--glycerol-3-phosphate 3-phosphatidyltransferase, mitochondrial (Pgs1, Q8R4R7); Phosphatidylglycerophosphatase and protein-tyrosine phosphatase 1 (Ptpmt1, Q66GT5); Phosphatidylglycerophosphatase and protein-tyrosine phosphatase 1 (Ptpmt1, Q9D622); Glycerol-3-phosphate acyltransferase; Cardiolipin synthase

Genes in the diagram
Gpam, Crls1

Metabolites
CDP-DG(i-16:0/i-16:0); Coenzyme A; Cytidine monophosphate; Cytidine triphosphate; Dihydroxyacetone phosphate; Glycerol 3-phosphate; Hydrogen Ion; Isohexadecanoyl-CoA; NAD; NADH; PG(16:0/16:0); Phosphate; Pyrophosphate; Water